blankName (QuantitativeBiology/ai-hackathon-humangem): Lysine metabolism
Organism: Homo sapiens
42 reactions and 49 genes.

reaction | equation | compartment | EC | gene rule | PMID
L-2-aminoadipate:2-oxoglutarate aminotransferase | 2-oxoadipate + glutamate <-> AKG + L-2-aminoadipate | cytosol | 2.6.1.39 | AADAT | 8087205
N6,N6,N6-Trimethyl-L-lysine,2-oxoglutarate:oxygen oxidoreductase (3-hydroxylating) | AKG + N6,N6,N6-trimethyl-L-lysine + O2 -> 3-hydroxy-N6,N6,N6-trimethyl-L-lysine + CO2 + succinate | cytosol | 1.14.11.8 | TMLHE | -
MAR06980 | 3-hydroxy-N6,N6,N6-trimethyl-L-lysine + H+ -> 4-trimethylammoniobutanal + glycine | cytosol | 2.1.2.1 | SHMT2 | -
4-Trimethylammoniobutanal:NAD+ 1-oxidoreductase | 4-trimethylammoniobutanal + H2O + NAD+ -> gamma-butyrobetaine + 2 H+ + NADH | cytosol | 1.2.1.47 | ALDH9A1 | -
4-Trimethylammoniobutanoate,2-oxoglutarate:oxygen oxidoreductase (3-hydroxylating) | AKG + gamma-butyrobetaine + O2 -> CO2 + L-carnitine + succinate | cytosol | 1.4.11.1 | BBOX1 | -
[procollagen]-L-lysine,2-oxoglutarate:oxygen oxidoreductase (5-hydroxylating) | [protein]-L-lysine + AKG + O2 -> CO2 + procollagen-5-hydroxy-L-lysine + succinate | cytosol | 1.14.11.4 | PLOD1 or PLOD3 or PLOD2 | -
UDP-alpha-D-galactose:procollagen-5-hydroxy-L-lysine D-galactosyltransferase | procollagen-5-hydroxy-L-lysine + UDP-galactose -> 5-(D-galactosyloxy)-L-lysine-procollagen + H+ + UDP | cytosol | 2.4.1.50 | PLOD3 or COLGALT1 or COLGALT2 | -
UDPglucose:5-(D-galactosyloxy)-L-lysine-procollagen D-glucosyltransferase | 5-(D-galactosyloxy)-L-lysine-procollagen + UDP-glucose -> 1,2-D-glucosyl-5-D-(galactosyloxy)-L-lysine-procollagen + H+ + UDP | cytosol | 2.4.1.66 | PLOD3 | -
(S)-2-amino-6-oxohexanoate hydro-lyase (spontaneous) | 1-piperideine-6-carboxylate + H+ + H2O <-> 2-aminoadipate 6-semialdehyde | cytosol | 1.14.17.1 | - | 3443096, 3443096, 7759508, 7759508, 9763470, 3443096, 7759508, 3443096, 9763470, 7759508, 3443096, 9763470, 7759508, 9763470, 3443096, 9763470, 7759508, 3443096, 3443096, 9763470, 7759508, 9763470, 7759508, 3443096, 9763470, 7759508, 3443096, 9763470, 7759508, 9763470
L-2-aminoadipate-6-semialdehyde:NAD+ 6-oxidoreductase | 2-aminoadipate 6-semialdehyde + H2O + NAD+ -> 2 H+ + L-2-aminoadipate + NADH | cytosol | 1.2.1.31 | ALDH7A1 | 2160277
L-lysine:oxygen 2-oxidoreductase (deaminating) | FAD + H2O + lysine -> 6-amino-2-oxohexanoate + FADH2 + H+ + NH3 | peroxisome | - | - | -
MAR08018 | 6-amino-2-oxohexanoate -> delta1-piperideine-2-carboxylate + H2O | peroxisome | - | - | -
L-pipecolate:NAD+ 2-oxidoreductase | delta1-piperideine-2-carboxylate + H+ + NADH -> L-pipecolate + NAD+ | peroxisome | - | - | -
L-Pipecolate:oxygen 1,6-oxidoreductase | FAD + L-pipecolate -> 1-piperideine-6-carboxylate + FADH2 + H+ | peroxisome | 1.5.3.1, 1.5.3.7 | PIPOX | -
MAR08025 | [protein]-L-lysine + SAM -> H+ + histone-N6-methyl-L-lysine + SAH | nucleus | 2.1.1.43 | (KMT2C and KMT2B) or (KMT2C and KMT2D) or SETD1A or SUV39H1 or DOT1L or EZH2 or EZH1 or NSD2 or KMT5B or ASH1L or KMT2A or KMT5C or SETDB2 or SETD1B or SETDB1 or SETD7 or NSD3 or SUV39H2 or NSD1 or SETMAR or EHMT1 or SETD2 or KMT5A or EHMT2 | -
S-Adenosyl-L-methionine:histone-L-lysine N6-methyltransferase | H+ + histone-N6-methyl-L-lysine + SAH <-> histone-L-lysine + SAM | nucleus | 2.1.1.43 | (KMT2C and KMT2B) or (KMT2C and KMT2D) or SETD1A or SUV39H1 or DOT1L or EZH2 or EZH1 or NSD2 or KMT5B or ASH1L or KMT2A or KMT5C or SETDB2 or SETD1B or SETDB1 or SETD7 or NSD3 or SUV39H2 or NSD1 or SETMAR or EHMT1 or SETD2 or KMT5A or SMYD3 or EHMT2 | -
MAR08026 | histone-N6-methyl-L-lysine + SAM -> [protein]-N6,N6-dimethyl-L-lysine + H+ + SAH | nucleus | 2.1.1.43 | (KMT2C and KMT2B) or (KMT2C and KMT2D) or SETD1A or SUV39H1 or DOT1L or EZH2 or EZH1 or NSD2 or KMT5B or ASH1L or KMT2A or KMT5C or SETDB2 or SETD1B or SETDB1 or SETD7 or NSD3 or SUV39H2 or NSD1 or SETMAR or EHMT1 or SETD2 or KMT5A or EHMT2 | -
S-adenosyl-L-methionine:cytochrome-c-L-lysine N6-methyltransferase | [protein]-N6,N6-dimethyl-L-lysine + SAM -> [protein]-N6,N6,N6-trimethyl-L-lysine + H+ + SAH | nucleus | 2.1.1.43 | (KMT2C and KMT2B) or (KMT2C and KMT2D) or SETD1A or SUV39H1 or DOT1L or EZH2 or EZH1 or NSD2 or KMT5B or ASH1L or KMT2A or KMT5C or SETDB2 or SETD1B or SETDB1 or SETD7 or NSD3 or SUV39H2 or NSD1 or SETMAR or EHMT1 or SETD2 or KMT5A or EHMT2 | -
MAR08029 | [protein]-N6,N6,N6-trimethyl-L-lysine + H2O -> H+ + N6,N6,N6-trimethyl-L-lysine + [protein] | endoplasmic reticulum | 3.4.21.89, 3.4.-.- | SPCS1 and SPCS2 and SPCS3 and SEC11A and SEC11C | -
Glycine Hydroxymethyltransferase, Mitochondrial | H+ + 3-hydroxy-N6,N6,N6-trimethyl-L-lysine -> glycine + 4-trimethylammoniobutanal | mitochondria | 2.1.2.1 | SHMT2 | 627563
Hydroxylation of 2-Oxoadipate | 2-oxoadipate + H+ + NADH <-> NAD+ + 2-Hydroxyadipic Acid | cytosol | 1.1.1.172 | - | 21962087
Hydrolysis of Acetyl-Lysine | H2O + Acetyl-L-Lysine <-> acetate + lysine | cytosol | 3.5.1.17 | - | 21962087
MAR06974 | [protein] + lysine -> [protein]-L-lysine + H2O | cytosol | - | - | -
MAR06975 | [protein]-L-lysine + SAM -> [protein]-N6-methyl-L-lysine + H+ + SAH | cytosol | 2.1.1.43 | (KMT2C and KMT2B) or (KMT2C and KMT2D) or SETD1A or SUV39H1 or DOT1L or NSD2 or KMT5B or ASH1L or KMT2A or KMT5C or SETDB2 or SETD1B or SETDB1 or SETD7 or NSD3 or SUV39H2 or NSD1 or SETMAR or EHMT1 or SETD2 or KMT5A or SMYD3 or EHMT2 | -
S-adenosyl-L-methionine:cytochrome-c-L-lysine N6-methyltransferase | [protein]-N6-methyl-L-lysine + SAM -> [protein]-N6,N6-dimethyl-L-lysine + H+ + SAH | cytosol | 2.1.1.43 | (KMT2C and KMT2B) or (KMT2C and KMT2D) or SETD1A or SUV39H1 or DOT1L or NSD2 or KMT5B or ASH1L or KMT2A or KMT5C or SETDB2 or SETD1B or SETDB1 or SETD7 or NSD3 or SUV39H2 or NSD1 or SETMAR or EHMT1 or SETD2 or KMT5A or SMYD3 or EHMT2 | -
S-adenosyl-L-methionine:cytochrome-c-L-lysine N6-methyltransferase | [protein]-N6,N6-dimethyl-L-lysine + SAM -> [protein]-N6,N6,N6-trimethyl-L-lysine + H+ + SAH | cytosol | 2.1.1.43 | (KMT2C and KMT2B) or (KMT2C and KMT2D) or SETD1A or SUV39H1 or DOT1L or NSD2 or KMT5B or ASH1L or KMT2A or KMT5C or SETDB2 or SETD1B or SETDB1 or SETD7 or NSD3 or SUV39H2 or NSD1 or SETMAR or EHMT1 or SETD2 or KMT5A or SMYD3 or EHMT2 | -
MAR06978 | [protein]-N6,N6,N6-trimethyl-L-lysine + H2O -> [protein] + H+ + N6,N6,N6-trimethyl-L-lysine | cytosol | 3.4.21.89, 3.4.-.- | SPCS1 and SPCS2 and SPCS3 and SEC11A and SEC11C | -
Formation of Homocitrulline | carbamoyl-phosphate + lysine <-> H+ + Pi + Homocitrulline | cytosol | 2.1.3.8 | - | 21962087
Acetylation of Lysine | acetyl-CoA + lysine -> CoA + H+ + Acetyl-L-Lysine | mitochondria | - | - | 21962087
N6-(L-1,3-Dicarboxypropyl)-L-lysine:NADP+ oxidoreductase (L-lysine-forming) | AKG + H+ + lysine + NADPH -> H2O + NADP+ + saccharopine | mitochondria | 1.5.1.8 | AASS | -
N6-(L-1,3-Dicarboxypropyl)-L-lysine:NAD+ oxidoreductase | H2O + NAD+ + saccharopine -> 2-aminoadipate 6-semialdehyde + glutamate + H+ + NADH | mitochondria | 1.5.1.9 | AASS or SCCPDH | 235294, 4774398
L-2-aminoadipate-6-semialdehyde:NAD+ 6-oxidoreductase | 2-aminoadipate 6-semialdehyde + H2O + NAD+ -> 2 H+ + L-2-aminoadipate + NADH | mitochondria | 1.2.1.31 | ALDH7A1 | -
L-2-aminoadipate:2-oxoglutarate aminotransferase | 2-oxoadipate + glutamate <-> AKG + L-2-aminoadipate | mitochondria | 2.6.1.39 | AADAT | 8087205
N6-(L-1,3-Dicarboxypropyl)-L-lysine:NADP+ oxidoreductase | H2O + NADP+ + saccharopine -> 2-aminoadipate 6-semialdehyde + glutamate + H+ + NADPH | mitochondria | 1.5.1.10 | AASS | 2117549
2-Oxoadipate:lipoamde 2-oxidoreductase(decarboxylating and acceptor-succinylating) | lipoamide + 2-(4-carboxy-1-hydroxybutyl)thiamine diphosphate -> S-glutaryldihydrolipoamide + thiamin-PP | mitochondria | 1.2.4.2 | (OGDH and DLST) or (DHTKD1 and DLST) | 28757203, 32160276
Glutaryl-CoA:dihydrolipoamide S-succinyltransferase | CoA + S-glutaryldihydrolipoamide -> dihydrolipoamide + glutaryl-CoA | mitochondria | 2.3.1.61 | DLST | 9620315, 28757203, 32160276
Acyl Coenzyme A Dehydrogenase for Glutaryl Coenzyme A, Forming Trans-Delta-2-Glutaryl Coenzyme A | FAD + glutaryl-CoA -> FADH2 + Trans-Delta-2-Glutaryl Coenzyme A | mitochondria | - | - | 16573641, 18348873, 16111821
Acyl Coenzyme A Dehydrogenase for Glutaryl Coenzyme A, Forming 3-Hydroxy-Glutaryl Coenzyme A | H2O + Trans-Delta-2-Glutaryl Coenzyme A -> 3-Hydroxy-Glutaryl Coenzyme A | mitochondria | - | AUH | 16573641, 18348873, 16111821
Formation of 3-Hydroxy-Glutarate | H2O + 3-Hydroxy-Glutaryl Coenzyme A -> CoA + H+ + 3-Hydroxy-Glutarate | mitochondria | - | - | 16573641, 18348873, 16111821
Formation of Glutaconyl Coenzyme A | FAD + glutaryl-CoA -> FADH2 + Glutaconyl Coenzyme A | mitochondria | - | - | 16573641, 18348873, 16111821, 15922108
Formation of Glutaconic Acid | H2O + Glutaconyl Coenzyme A -> CoA + H+ + Glutaconate | mitochondria | - | - | 16573641, 18348873, 16111821, 15922108
MAR20173 | 2-oxoadipate + H+ + thiamin-PP -> CO2 + 2-(4-carboxy-1-hydroxybutyl)thiamine diphosphate | mitochondria | 1.2.4.- | OGDH or DHTKD1 | 29752936

Genes: KMT2C, KMT2B, KMT2D, SETD1A, SUV39H1, DOT1L, EZH2, EZH1, NSD2, KMT5B, ASH1L, KMT2A, KMT5C, SETDB2, SETD1B, SETDB1, SETD7, NSD3, SUV39H2, NSD1, SETMAR, EHMT1, SETD2, KMT5A, SMYD3, EHMT2, AASS, AADAT, OGDH, DLST, DHTKD1, SCCPDH, ALDH7A1, SPCS1, SPCS2, SPCS3, SEC11A, SEC11C, TMLHE, SHMT2, ALDH9A1, BBOX1, PLOD1, PLOD3, PLOD2, COLGALT1, COLGALT2, PIPOX, AUH